One subsystem of C2R09 (sirno/niche_expansion_data), a genome-scale metabolic model of an organism or community that the file does not name: 3 reactions and 6 genes.
The model file names no subsystems; reactions are grouped by the subsystem or pathway that their identifiers have in BiGG, VMH, KEGG or MetaCyc, so a group may be only a fragment of its pathway.

reaction | equation | compartment | EC | gene rule | PMID
Glycolate oxidase | Glycolate + O2 => Glyoxylate + Hydrogen peroxide | cytosol | 1.1.3.15 | SEED_fig_6666666_289153_peg_2908 or (SEED_fig_6666666_289153_peg_2906 and SEED_fig_6666666_289153_peg_2907 and SEED_fig_6666666_289153_peg_2908) | -
Glyoxylate oxidase | Glyoxylate + H2O + Nicotinamide adenine dinucleotide => 2 H+ + Nicotinamide adenine dinucleotide - reduced + Oxalate | cytosol | - | SEED_fig_6666666_289153_peg_1926 or SEED_fig_6666666_289153_peg_601 | -
Glyoxylate dehydrogenase | Glyoxylate + H2O + O2 => H+ + Hydrogen peroxide + Oxalate | cytosol | 1.2.3.5 | SEED_fig_6666666_289153_peg_2403 | -

Genes: SEED_fig_6666666_289153_peg_1926, SEED_fig_6666666_289153_peg_601, SEED_fig_6666666_289153_peg_2403, SEED_fig_6666666_289153_peg_2908, SEED_fig_6666666_289153_peg_2906, SEED_fig_6666666_289153_peg_2907

Subsystem: Glyoxylate and dicarboxylate metabolism